heterolactic fermentation in an organism or community that the file does not name
Subsystem of Rectum.out.p_ctg.gfa.seq.fa.len.linear.fa.bin.1282 (ParkinsonLab/ChickenGIT_modeling), a genome-scale metabolic model of an organism or community that the file does not name. It holds 13 reactions and 5 genes.
The model file names no subsystems; reactions are grouped by the subsystem or pathway that their identifiers have in BiGG, VMH, KEGG or MetaCyc, so a group may be only a fragment of its pathway.

1. 2-phospho-D-glycerate hydro-lyase (phosphoenolpyruvate-forming) (rxn00459_c0), EC 4.2.1.11
   2-Phospho-D-glycerate <-> H2O + Phosphoenolpyruvate  (cytosol)
   Genes: Rectum_out_p_ctg_gfa_seq_fa_len_linear_f_967890_969125

2. ATP:pyruvate 2-O-phosphotransferase (rxn00148_c0), EC 2.7.1.40
   ADP + H+ + Phosphoenolpyruvate -> ATP + Pyruvate  (cytosol)
   Genes: Rectum_out_p_ctg_gfa_seq_fa_len_linear_f_121427_122818

3. GTP:pyruvate 2-O-phosphotransferase (rxn00304_c0), EC 2.7.1.40
   H+ + Phosphoenolpyruvate + GDP -> Pyruvate + GTP  (cytosol)
   Genes: Rectum_out_p_ctg_gfa_seq_fa_len_linear_f_121427_122818

4. CTP:pyruvate 2-O-phosphotransferase (rxn00411_c0), EC 2.7.1.40
   H+ + Phosphoenolpyruvate + CDP -> Pyruvate + CTP  (cytosol)
   Genes: Rectum_out_p_ctg_gfa_seq_fa_len_linear_f_121427_122818

5. UTP:pyruvate 2-O-phosphotransferase (rxn00460_c0), EC 2.7.1.40
   H+ + UDP + Phosphoenolpyruvate -> Pyruvate + UTP  (cytosol)
   Genes: Rectum_out_p_ctg_gfa_seq_fa_len_linear_f_121427_122818

6. ITP:pyruvate 2-O-phosphotransferase (rxn00517_c0), EC 2.7.1.40
   H+ + Phosphoenolpyruvate + IDP -> Pyruvate + ITP  (cytosol)
   Genes: Rectum_out_p_ctg_gfa_seq_fa_len_linear_f_121427_122818

7. dATP:pyruvate 2-O-phosphotransferase (rxn00840_c0), EC 2.7.1.40
   H+ + Phosphoenolpyruvate + dADP -> Pyruvate + dATP  (cytosol)
   Genes: Rectum_out_p_ctg_gfa_seq_fa_len_linear_f_121427_122818

8. dGTP:pyruvate 2-O-phosphotransferase (rxn01354_c0), EC 2.7.1.40
   H+ + Phosphoenolpyruvate + dGDP -> Pyruvate + dGTP  (cytosol)
   Genes: Rectum_out_p_ctg_gfa_seq_fa_len_linear_f_121427_122818

9. NTP:pyruvate O2-phosphotransferase (rxn01667_c0), EC 2.7.1.40
   H+ + Phosphoenolpyruvate + NDP -> Pyruvate + NTP  (cytosol)
   Genes: Rectum_out_p_ctg_gfa_seq_fa_len_linear_f_121427_122818

10. D-Glyceraldehyde-3-phosphate:NAD+ oxidoreductase(phosphorylating) (rxn00781_c0), EC 1.2.1.12
   Phosphate + NAD + Glyceraldehyde3-phosphate <-> H+ + NADH + 1,3-Bisphospho-D-glycerate  (cytosol)
   Genes: Rectum_out_p_ctg_gfa_seq_fa_len_linear_f_818616_817624

11. ATP:3-phospho-D-glycerate 1-phosphotransferase (rxn01100_c0), EC 2.7.2.3
   ATP + 3-Phosphoglycerate <-> ADP + 1,3-Bisphospho-D-glycerate  (cytosol)
   Genes: Rectum_out_p_ctg_gfa_seq_fa_len_linear_f_815806_814628

12. 2-Phospho-D-glycerate 2,3-phosphomutase (rxn01106_c0), EC 5.4.2.12
   2-Phospho-D-glycerate <-> 3-Phosphoglycerate  (cytosol)
   Genes: Rectum_out_p_ctg_gfa_seq_fa_len_linear_f_1062871_1064373

13. 3-Phospho-D-erythronate hydro-lyase (rxn02936_c0), EC 4.2.1.11
   3-Phospho-D-erythronate <-> H2O + Phosphoenol-4-deoxy-3-tetrulosonate  (cytosol)
   Genes: Rectum_out_p_ctg_gfa_seq_fa_len_linear_f_967890_969125

Genes: Rectum_out_p_ctg_gfa_seq_fa_len_linear_f_121427_122818, Rectum_out_p_ctg_gfa_seq_fa_len_linear_f_967890_969125, Rectum_out_p_ctg_gfa_seq_fa_len_linear_f_818616_817624, Rectum_out_p_ctg_gfa_seq_fa_len_linear_f_815806_814628, Rectum_out_p_ctg_gfa_seq_fa_len_linear_f_1062871_1064373